One subsystem of 763034.3 (emmamglass/ProbioticsAndWomensHealth), a genome-scale metabolic model of Bacteroides fluxus YIT 12057: 7 reactions and 8 genes.
The model file names no subsystems; reactions are grouped by the subsystem or pathway that their identifiers have in BiGG, VMH, KEGG or MetaCyc, so a group may be only a fragment of its pathway.
The model names genes by KEGG entries, such as paq:PAGR_g2943. These are probably homologs, not this organism's own genes.

1. S-Adenosyl-L-Methionine:Malonyl-Coa O-Methyltransferase, EC 2.1.1.197
   Malonyl-CoA + S-Adenosyl-L-methionine ⇌ Malonyl-CoA methyl ester + S-Adenosyl-homocysteine  (cytosol)
   Genes: paq:PAGR_g2943 or bhl:Bache_2091

2. 6-Carboxyhexanoyl-Coa:L-Alanine C-Carboxyhexanoyltransferase (Decarboxylating), EC 2.3.1.47
   Pimeloyl-CoA + L-Alanine + H+ ⇌ 8-Amino-7-oxononanoate + CoA + CO2  (cytosol)
   Genes: bhl:Bache_2093 or bhf:C3V43_03605

3. 7,8-diaminonanoate transaminase, EC 2.6.1.62
   8-Amino-7-oxononanoate + S-Adenosyl-L-methionine ⇌ S-Adenosyl-4-methylthio-2-oxobutanoate + 7-8-Diaminononanoate  (cytosol)
   Genes: bun:Bun01g_30090

4. 7,8-Diaminononanoate:carbon-dioxide cyclo-ligase, EC 6.3.3.3
   7-8-Diaminononanoate + ATP + CO2 → Dethiobiotin + ADP + Phosphate + 3 H+  (cytosol)
   Genes: bhl:Bache_2090

5. Biotin:CoA ligase (AMP-forming), EC 6.2.1.11, 6.3.4.10, 6.3.4.11
   BIOT + ATP → Biotinyl-5-AMP + PPi  (cytosol)
   Genes: bhl:Bache_1210

6. Biotinyl-5'-AMP:apo-[carboxylase] ligase (AMP-forming), EC 6.3.4.10, 6.3.4.11, 6.3.4.15
   Apo-[carboxylase] + Biotinyl-5-AMP ⇌ Holo-[carboxylase] + AMP + 2 H+  (cytosol)
   Genes: bhl:Bache_1210

7. Pimelyl-[Acyl-Carrier Protein] Methyl Ester Hydrolase, EC 3.1.1.85
   O-[S-(6-methoxycarbonylhexanoyl)pantetheine-4'-phosphoryl]-L-serine(1-) residue + H2O ⇌ 7-Hydroxy-7-oxoheptanoyl-[acyl-carrier protein] + Methanol  (cytosol)
   Genes: bhl:Bache_2092

Subsystem: Biotin metabolism